Valine, leucine and isoleucine biosynthesis in an organism or community that the file does not name
Subsystem of bin2.fa_assembly.RAST.mdl (vicru93/Community-scale-metabolic-modelling-in-AD), a genome-scale metabolic model of an organism or community that the file does not name. It holds 15 reactions and 22 genes.
The model file names no subsystems; reactions are grouped by the subsystem or pathway that their identifiers have in BiGG, VMH, KEGG or MetaCyc, so a group may be only a fragment of its pathway.

1. (R)-2,3-Dihydroxy-3-methylpentanoate:NADP+ oxidoreductase (isomerizing) (rxn03435_c0), EC 1.1.1.86
   NADP + 2,3-Dihydroxy-3-methylvalerate <-> NADPH + H+ + (R)-3-Hydroxy-3-methyl-2-oxopentanoate  (cytosol)
   Genes: bin2.fa_assembly.RAST.CDS.843 or (bin2.fa_assembly.RAST.CDS.843 and bin2.fa_assembly.RAST.CDS.843_mRNA)

2. (S)-2-Aceto-2-hydroxybutanoate:NADP+ oxidoreductase (isomerizing) (rxn03436_c0), EC 1.1.1.86, 5.4.99.3
   2-Aceto-2-hydroxybutanoate <-> (R)-3-Hydroxy-3-methyl-2-oxopentanoate  (cytosol)
   Genes: bin2.fa_assembly.RAST.CDS.843 or (bin2.fa_assembly.RAST.CDS.843 and bin2.fa_assembly.RAST.CDS.843_mRNA)

3. L-Valine:pyruvate aminotransferase (rxn00904_c0), EC 2.6.1.66
   Pyruvate + L-Valine <-> L-Alanine + 3-Methyl-2-oxobutanoate  (cytosol)
   Genes: bin2.fa_assembly.RAST.CDS.2281 and bin2.fa_assembly.RAST.CDS.2281_mRNA

4. acetyl-CoA:3-methyl-2-oxobutanoate C-acetyltransferase (thioester-hydrolysing, carboxymethyl-forming) (rxn00902_c0), EC 4.1.3.12, 2.3.3.13
   H2O + Acetyl-CoA + 3-Methyl-2-oxobutanoate -> CoA + H+ + 2-Isopropylmalate  (cytosol)
   Genes: bin2.fa_assembly.RAST.CDS.844_mRNA and bin2.fa_assembly.RAST.CDS.844

5. 2-Isopropylmalate hydro-lyase (rxn02789_c0), EC 4.2.1.33
   2-Isopropylmalate <-> H2O + 2-Isopropylmaleate  (cytosol)
   Genes: (bin2.fa_assembly.RAST.CDS.846 and bin2.fa_assembly.RAST.CDS.846_mRNA) or (bin2.fa_assembly.RAST.CDS.845_mRNA and bin2.fa_assembly.RAST.CDS.845)

6. 3-Isopropylmalate hydro-lyase (rxn02811_c0), EC 4.2.1.33
   3-Isopropylmalate <-> H2O + 2-Isopropylmaleate  (cytosol)
   Genes: bin2.fa_assembly.RAST.CDS.845_mRNA and bin2.fa_assembly.RAST.CDS.846 and bin2.fa_assembly.RAST.CDS.846_mRNA and bin2.fa_assembly.RAST.CDS.845

7. 3-Isopropylmalate:NAD+ oxidoreductase (rxn03062_c0), EC 1.1.1.85
   NAD + 3-Isopropylmalate <-> NADH + H+ + 2-isopropyl-3-oxosuccinate  (cytosol)
   Genes: bin2.fa_assembly.RAST.CDS.847 and bin2.fa_assembly.RAST.CDS.847_mRNA

8. 2-Oxo-4-methyl-3-carboxypentanoate decarboxylation (rxn01208_c0)
   H+ + 2-isopropyl-3-oxosuccinate -> CO2 + 4MOP  (cytosol)

9. (R)-2,3-Dihydroxy-3-methylpentanoate hydro-lyase (rxn03437_c0), EC 4.2.1.9
   2,3-Dihydroxy-3-methylvalerate -> H2O + 3MOP  (cytosol)
   Genes: bin2.fa_assembly.RAST.CDS.840 and bin2.fa_assembly.RAST.CDS.840_mRNA

10. (2R,3S)-3-methylmalate:NAD+ oxidoreductase (rxn00735_c0), EC 1.1.1.85
   NADH + CO2 + 2-Oxobutyrate <-> NAD + D-erythro-3-Methylmalate  (cytosol)
   Genes: bin2.fa_assembly.RAST.CDS.847 and bin2.fa_assembly.RAST.CDS.847_mRNA

11. (R)-2,3-Dihydroxy-3-methylbutanoate:NADP+ oxidoreductase (isomerizing) (rxn03068_c0), EC 1.1.1.86
   NADP + 2,3-Dihydroxy-isovalerate <-> NADPH + H+ + 2-Oxo-3-hydroxyisovalerate  (cytosol)
   Genes: bin2.fa_assembly.RAST.CDS.843 or (bin2.fa_assembly.RAST.CDS.843 and bin2.fa_assembly.RAST.CDS.843_mRNA)

12. rxn05109 (rxn05109_c0), EC 2.3.1.182
   H2O + Pyruvate + Acetyl-CoA -> CoA + H+ + D-Citramalate  (cytosol)
   Genes: bin2.fa_assembly.RAST.CDS.848 and bin2.fa_assembly.RAST.CDS.848_mRNA

13. pyruvate:2-oxobutanoate acetaldehydetransferase (decarboxylating) (rxn08043_c0), EC 2.2.1.6
   Pyruvate + H+ + 2-Oxobutyrate -> CO2 + 2-Aceto-2-hydroxybutanoate  (cytosol)
   Genes: bin2.fa_assembly.RAST.CDS.842_mRNA and bin2.fa_assembly.RAST.CDS.841 and bin2.fa_assembly.RAST.CDS.841_mRNA and bin2.fa_assembly.RAST.CDS.571_mRNA and bin2.fa_assembly.RAST.CDS.842 and bin2.fa_assembly.RAST.CDS.571

14. pyruvate:pyruvate acetaldehydetransferase (decarboxylating) (rxn15021_c0), EC 2.2.1.6, 4.1.3.18
   2 Pyruvate + H+ -> CO2 + (2S)-2-hydroxy-2-methyl-3-oxobutanoate  (cytosol)
   Genes: bin2.fa_assembly.RAST.CDS.842_mRNA and bin2.fa_assembly.RAST.CDS.841 and bin2.fa_assembly.RAST.CDS.841_mRNA and bin2.fa_assembly.RAST.CDS.571_mRNA and bin2.fa_assembly.RAST.CDS.842 and bin2.fa_assembly.RAST.CDS.571

15. (R)-2,3-Dihydroxy-3-methylbutanoate hydro-lyase (rxn15467_c0), EC 4.2.1.9
   (2R)-2,3-dihydroxy-3-methylbutanoate -> H2O + 3-Methyl-2-oxobutanoate  (cytosol)
   Genes: bin2.fa_assembly.RAST.CDS.840 and bin2.fa_assembly.RAST.CDS.840_mRNA